Mergem of iABA974 (mergem v1.1.0) (AzizBenA/iABA974_SoF1_GEM): Tyrosine, Tryptophan, and Phenylalanine Metabolism
Organism: an organism or community that the file does not name
23 reactions and 28 genes.
The model file names no subsystems; reactions are grouped by the subsystem or pathway that their identifiers have in BiGG, VMH, KEGG or MetaCyc, so a group may be only a fragment of its pathway.

- H2O + 2 Phenylacetamide -> Ammonium + Phenylacetic acid in the cytosol. Amidase (EC 3.5.1.11, 3.5.1.4), encoded by AAFOLC_08440 or AAFOLC_11030. Rhea 64820, 64823; KEGG R02540; MetaNetX MNXR95813, MNXR152979.
- D-Erythrose 4-phosphate + H2O + Phosphoenolpyruvate -> 2-Dehydro-3-deoxy-D-arabino-heptonate 7-phosphate + Phosphate in the cytosol. 3-deoxy-D-arabino-heptulosonate 7-phosphate synthetase (EC 2.5.1.54), encoded by AAFOLC_09835. Rhea 14717, 14718; KEGG R01826; MetaNetX MNXR97218.
- 2-Dehydro-3-deoxy-D-arabino-heptonate 7-phosphate -> 3-Dehydroquinate + Phosphate in the cytosol. 3-dehydroquinate synthase (EC 4.2.3.4), encoded by AAFOLC_06065. Rhea 21968, 21969; KEGG R03083; MetaNetX MNXR97447, MNXR153354.
- 3-Dehydroquinate -> 3-Dehydroshikimate + H2O in the cytosol. 3-dehydroquinate dehydratase, irreversible (EC 4.2.1.10), encoded by AAFOLC_03500 or AAFOLC_08435. Rhea 21096, 21097; KEGG R03084; MetaNetX MNXR97449, MNXR153359.
- 3-Dehydroshikimate + H+ + NADPH <-> NADP+ + Shikimate in the cytosol. Shikimate dehydrogenase (EC 1.1.1.25, 1.1.1.282), encoded by AAFOLC_03300. Rhea 17737, 17738; KEGG R02413; MetaNetX MNXR104378.
- ATP + Shikimate -> ADP + H+ + Shikimate 5-phosphate in the cytosol. Shikimate kinase (EC 2.7.1.71), encoded by AAFOLC_06060. Rhea 13121, 13122; KEGG R02412; MetaNetX MNXR104379.
- Phosphoenolpyruvate + Shikimate 5-phosphate <-> 5-O-(1-Carboxyvinyl)-3-phosphoshikimate + Phosphate in the cytosol. 3-phosphoshikimate 1-carboxyvinyltransferase (EC 2.5.1.19), encoded by AAFOLC_19250. Rhea 21256, 21257; KEGG R03460; MetaNetX MNXR103226.
- 5-O-(1-Carboxyvinyl)-3-phosphoshikimate -> Chorismate + Phosphate in the cytosol. Chorismate synthase (EC 4.2.3.5), encoded by AAFOLC_17240. Rhea 21020, 21021; KEGG R01714; MetaNetX MNXR96709.
- Chorismate + L-Glutamine -> Anthranilate + L-Glutamate + H+ + Pyruvate in the cytosol. Anthranilate synthase (EC 4.1.3.27), encoded by AAFOLC_14980 or (AAFOLC_14975 and AAFOLC_14980). Rhea 21732, 21733; KEGG R00986; MetaNetX MNXR95843.
- Anthranilate + 5-Phospho-alpha-D-ribose 1-diphosphate -> Diphosphate + N-(5-Phospho-D-ribosyl)anthranilate in the cytosol. Anthranilate phosphoribosyltransferase (EC 2.4.2.18), encoded by AAFOLC_14985. Rhea 11768, 11769; KEGG R01073; MetaNetX MNXR95842, MNXR190678.
- N-(5-Phospho-D-ribosyl)anthranilate -> 1-(2-Carboxyphenylamino)-1-deoxy-D-ribulose 5-phosphate in the cytosol. Phosphoribosylanthranilate isomerase (irreversible) (EC 5.3.1.24), encoded by AAFOLC_22500. Rhea 21540, 21541; KEGG R03509; MetaNetX MNXR103156.
- 1-(2-Carboxyphenylamino)-1-deoxy-D-ribulose 5-phosphate + H+ -> C'-(3-Indolyl)-glycerol 3-phosphate + CO2 + H2O in the cytosol. Indole-3-glycerol-phosphate synthase (EC 4.1.1.48), encoded by AAFOLC_14990. Rhea 23476, 23477; KEGG R03508; MetaNetX MNXR100814, MNXR145290.
- C'-(3-Indolyl)-glycerol 3-phosphate + L-Serine -> Glyceraldehyde 3-phosphate + H2O + L-Tryptophan in the cytosol. Tryptophan synthase (indoleglycerol phosphate) (EC 4.2.1.20), encoded by AAFOLC_22495. Rhea 10532, 10533; KEGG R02722; MetaNetX MNXR104343, MNXR146413.
- C'-(3-Indolyl)-glycerol 3-phosphate -> Glyceraldehyde 3-phosphate + Indole in the cytosol. Tryptophan synthase (indoleglycerol phosphate) (EC 4.1.2.8, 4.2.1.20), encoded by AAFOLC_22485 and AAFOLC_22495. Rhea 14081, 14082; KEGG R02340; MetaNetX MNXR99889, MNXR151536.
- Indole + L-Serine -> H2O + L-Tryptophan in the cytosol. Tryptophan synthase (indole) (EC 4.2.1.122, 4.2.1.20), encoded by AAFOLC_22495 or (AAFOLC_22485 and AAFOLC_22495). Rhea 26434, 26435; KEGG R00674; MetaNetX MNXR104946, MNXR146597.
- 2-Oxoglutarate + L-Phenylalanine <-> L-Glutamate + Phenylpyruvate in the cytosol. Phenylalanine transaminase (EC 2.6.1.1, 2.6.1.5, 2.6.1.57, 2.6.1.9), encoded by AAFOLC_03665 or AAFOLC_04000 or AAFOLC_05145 or AAFOLC_05700 or AAFOLC_09940 or AAFOLC_10975. Rhea 25152, 25153; KEGG R00694; MetaNetX MNXR126234, MNXR96100.
- 2-Oxoglutarate + L-Tyrosine <-> 3-(4-Hydroxyphenyl)pyruvate + L-Glutamate in the cytosol. Tyrosine transaminase (EC 2.6.1.1, 2.6.1.5, 2.6.1.57, 2.6.1.9), encoded by AAFOLC_03665 or AAFOLC_04000 or AAFOLC_05145 or AAFOLC_05700 or AAFOLC_09940 or AAFOLC_10975. Rhea 15093, 15094; KEGG R00734; MetaNetX MNXR105000.
- 3-(4-Hydroxyphenyl)pyruvate + L-Glutamate -> 2-Oxoglutarate + L-Tyrosine in the cytosol. Tyrosine transaminase  irreversible (EC 2.6.1.1, 2.6.1.5, 2.6.1.57, 2.6.1.9), encoded by AAFOLC_09940. Rhea 15093, 15094; KEGG R00734; MetaNetX MNXR105000.
- Chorismate -> Prephenate in the cytosol. Chorismate mutase (EC 5.4.99.5), encoded by AAFOLC_03595. Rhea 13897, 13898; KEGG R01715; MetaNetX MNXR96708, MNXR153200.
- NAD+ + Prephenate -> 3-(4-Hydroxyphenyl)pyruvate + CO2 + NADH in the cytosol. Prephenate dehydrogenase (EC 1.3.1.12), encoded by AAFOLC_05150 or AAFOLC_19250. Rhea 13869, 13870; KEGG R01728; MetaNetX MNXR103121, MNXR146103.
- H+ + Prephenate -> CO2 + H2O + Phenylpyruvate in the cytosol. Prephenate dehydratase (EC 4.2.1.51, 4.2.1.91), encoded by AAFOLC_03595. Rhea 21648, 21649; KEGG R01373; MetaNetX MNXR126086, MNXR151441.
- H+ + Indolepyruvate <-> CO2 + Indole 3 acetaldehyde in the cytosol. Indole 3 pyruvate decarboxylase (EC 4.1.1.43, 4.1.1.74), no gene assigned. Rhea 18017, 18018; KEGG R01974; MetaNetX MNXR100837.
- H2O + Indole 3 acetaldehyde + NADP+ -> 2 H+ + Indole 3 acetate + NADPH in the cytosol. Aldehyde dehydrogenase  indole 3 acetaldehyde  NADP (EC 1.2.1.5), encoded by AAFOLC_02270 or AAFOLC_16815 or AAFOLC_20965. MetaNetX MNXR95746.

Genes: AAFOLC_02270, AAFOLC_16815, AAFOLC_20965, AAFOLC_08440, AAFOLC_11030, AAFOLC_14985, AAFOLC_14980, AAFOLC_14975, AAFOLC_03595, AAFOLC_17240, AAFOLC_09835, AAFOLC_06065, AAFOLC_03500, AAFOLC_08435, AAFOLC_14990, AAFOLC_03665, AAFOLC_04000, AAFOLC_05145, AAFOLC_05700, AAFOLC_09940, AAFOLC_10975, AAFOLC_05150, AAFOLC_19250, AAFOLC_22500, AAFOLC_03300, AAFOLC_06060, AAFOLC_22495, AAFOLC_22485